One subsystem of Phycisphaera-mikurensis (paromita98/RECONSTRUCTION-OF-GENOME-SCALE-METABOLIC-MODEL), a genome-scale metabolic model of Phycisphaera mikurensis: 4 reactions.

- NAD + Isolithocholate <-> H+ + NADH + 3-Oxo-5beta-cholanate in the cytosol. 3beta-hydroxycholanate 3-dehydrogenase (NAD+) forming isoLCA (EC 1.1.1.391), no gene assigned.
- NADP + Isolithocholate <-> H+ + NADPH + 3-Oxo-5beta-cholanate in the cytosol. 3beta-hydroxycholanate 3-dehydrogenase (NADP+) forming isoLCA (EC 1.1.1.393), no gene assigned.
- NAD + 3beta,12alpha-dihydroxy-5beta-cholan-24-oate <-> H+ + NADH + (5beta,12alpha)-12-hydroxy-3-oxocholan-24-oate in the cytosol. 3beta-hydroxycholanate 3-dehydrogenase (NAD+) forming isoDCA, no gene assigned.
- NADP + 3beta,12alpha-dihydroxy-5beta-cholan-24-oate <-> H+ + NADPH + (5beta,12alpha)-12-hydroxy-3-oxocholan-24-oate in the cytosol. 3beta-hydroxycholanate 3-dehydrogenase (NADP+) forming isoDCA (EC 1.1.1.393), no gene assigned.

Subsystem: brassinolide biosynthesis II